One subsystem of Model Exported from COBRA Toolbox (emilpaulitz/PCM), a genome-scale metabolic model of an organism or community that the file does not name: 6 reactions and 6 genes.

- O2, oxygen + 3,4-Dihydroxy-L-phenylalanine -> 4,5-seco-Dopa in the chloroplast. 3,4-dihydroxy-L-phenylalanine:oxygen 4,5-oxidoreductase (decyclizing), encoded by ATCol_0_1G58900. Imported from aragem model, gpr from Uniprot
- O2, oxygen + 3,4-Dihydroxy-L-phenylalanine -> 4,5-seco-Dopa in the chloroplast. 3,4-dihydroxy-L-phenylalanine:oxygen 4,5-oxidoreductase (decyclizing), encoded by ATCol_0_1G63520. Imported from aragem model, gpr from Uniprot
- O2, oxygen + 3,4-Dihydroxy-L-phenylalanine -> 4,5-seco-Dopa in the chloroplast. 3,4-dihydroxy-L-phenylalanine:oxygen 4,5-oxidoreductase (decyclizing), encoded by ATCol_0_1G68920. Imported from aragem model, gpr from Uniprot
- O2, oxygen + 3,4-Dihydroxy-L-phenylalanine -> 4,5-seco-Dopa in the chloroplast. 3,4-dihydroxy-L-phenylalanine:oxygen 4,5-oxidoreductase (decyclizing), encoded by ATCol_0_3G22970. Imported from aragem model, gpr from Uniprot
- O2, oxygen + 3,4-Dihydroxy-L-phenylalanine -> 4,5-seco-Dopa in the chloroplast. 3,4-dihydroxy-L-phenylalanine:oxygen 4,5-oxidoreductase (decyclizing), encoded by ATCol_0_3G40090. Imported from aragem model, gpr from Uniprot
- O2, oxygen + 3,4-Dihydroxy-L-phenylalanine -> 4,5-seco-Dopa in the chloroplast. 3,4-dihydroxy-L-phenylalanine:oxygen 4,5-oxidoreductase (decyclizing), encoded by ATCol_0_4G43860. Imported from aragem model, gpr from Uniprot

Genes: ATCol_0_1G58900, ATCol_0_1G63520, ATCol_0_1G68920, ATCol_0_3G22970, ATCol_0_3G40090, ATCol_0_4G43860

Subsystem: Betalain biosynthesis